A KEGG organism pathway
Organism: Bacillus subtilis subsp. natto BEST195 (Prokaryotes > Bacteria > Bacilli > Bacillus)
Derived from the reference map by orthology, which does not show that the pathway is active here.

[Reaction sequence 1]
1. D-Glyceraldehyde 3-phosphate + Pyruvate <=> 1-Deoxy-D-xylulose 5-phosphate. Pyruvate + D-Glyceraldehyde 3-phosphate <=> 1-Deoxy-D-xylulose 5-phosphate + CO2 (R05636, EC 2.2.1.7). Catalysed by 1-deoxy-D-xylulose-5-phosphate synthase: dxs (BSNT_08860).
2. 1-Deoxy-D-xylulose 5-phosphate => 2-C-Methyl-D-erythritol 4-phosphate. 2-C-Methyl-D-erythritol 4-phosphate + NADP+ <=> 1-Deoxy-D-xylulose 5-phosphate + NADPH + H+ (R05688, EC 1.1.1.267). Catalysed by 1-deoxy-D-xylulose-5-phosphate reductoisomerase: dxr (BSNT_08170).
3. 2-C-Methyl-D-erythritol 4-phosphate => 4-(Cytidine 5'-diphospho)-2-C-methyl-D-erythritol. 2-C-Methyl-D-erythritol 4-phosphate + CTP <=> 4-(Cytidine 5'-diphospho)-2-C-methyl-D-erythritol + Diphosphate (R05633, EC 2.7.7.60). Catalysed by 2-C-methyl-D-erythritol 4-phosphate cytidylyltransferase: ispD (BSNT_06381).
4. 4-(Cytidine 5'-diphospho)-2-C-methyl-D-erythritol => 2-Phospho-4-(cytidine 5'-diphospho)-2-C-methyl-D-erythritol. 4-(Cytidine 5'-diphospho)-2-C-methyl-D-erythritol + ATP <=> 2-Phospho-4-(cytidine 5'-diphospho)-2-C-methyl-D-erythritol + ADP (R05634, EC 2.7.1.148). Catalysed by 4-diphosphocytidyl-2-C-methyl-D-erythritol kinase: ispE (BSNT_06328).
5. 2-Phospho-4-(cytidine 5'-diphospho)-2-C-methyl-D-erythritol => 2-C-Methyl-D-erythritol 2,4-cyclodiphosphate. 2-Phospho-4-(cytidine 5'-diphospho)-2-C-methyl-D-erythritol <=> 2-C-Methyl-D-erythritol 2,4-cyclodiphosphate + CMP (R05637, EC 4.6.1.12). Catalysed by 2-C-methyl-D-erythritol 2,4-cyclodiphosphate synthase: ispF (BSNT_06382).
6. 2-C-Methyl-D-erythritol 2,4-cyclodiphosphate => 1-Hydroxy-2-methyl-2-butenyl 4-diphosphate. 2-C-Methyl-D-erythritol 2,4-cyclodiphosphate + 2 Reduced ferredoxin <=> 1-Hydroxy-2-methyl-2-butenyl 4-diphosphate + H2O + 2 Oxidized ferredoxin (R08689, EC 1.17.7.1). Catalysed by (E)-4-hydroxy-3-methylbut-2-enyl-diphosphate synthase: ispG (BSNT_08948). Alternatively: 1-Hydroxy-2-methyl-2-butenyl 4-diphosphate + H2O + Oxidized flavodoxin <=> 2-C-Methyl-D-erythritol 2,4-cyclodiphosphate + Reduced flavodoxin (R10859, EC 1.17.7.3). Catalysed by (E)-4-hydroxy-3-methylbut-2-enyl-diphosphate synthase: ispG.
7. 1-Hydroxy-2-methyl-2-butenyl 4-diphosphate => Isopentenyl diphosphate. 1-Hydroxy-2-methyl-2-butenyl 4-diphosphate + 2 Reduced ferredoxin + 2 H+ <=> Isopentenyl diphosphate + 2 Oxidized ferredoxin + H2O (R05884, EC 1.17.7.4). Catalysed by 4-hydroxy-3-methylbut-2-en-1-yl diphosphate reductase: ispH (BSNT_08957).
8. Isopentenyl diphosphate <=> Dimethylallyl diphosphate (R01123, EC 5.3.3.2). Catalysed by isopentenyl-diphosphate Delta-isomerase: ypgA (BSNT_08686).

[Reaction sequence 2]
1. Dimethylallyl diphosphate + Isopentenyl diphosphate => Geranyl diphosphate. Dimethylallyl diphosphate + Isopentenyl diphosphate <=> Diphosphate + Geranyl diphosphate (R01658, EC 2.5.1.1). Catalysed by geranylgeranyl diphosphate synthase, type II: yqiD (BSNT_08862).
2. Geranyl diphosphate + Isopentenyl diphosphate => trans,trans-Farnesyl diphosphate. Geranyl diphosphate + Isopentenyl diphosphate <=> Diphosphate + trans,trans-Farnesyl diphosphate (R02003, EC 2.5.1.10). Catalysed by geranylgeranyl diphosphate synthase, type II: yqiD.
3. trans,trans-Farnesyl diphosphate + Isopentenyl diphosphate => Geranylgeranyl diphosphate. trans,trans-Farnesyl diphosphate + Isopentenyl diphosphate <=> Diphosphate + Geranylgeranyl diphosphate (R02061, EC 2.5.1.29). Catalysed by geranylgeranyl diphosphate synthase, type II: yqiD.

[Further reactions]
- Acetyl-CoA <=> Acetoacetyl-CoA. 2 Acetyl-CoA <=> CoA + Acetoacetyl-CoA (R00238, EC 2.3.1.9). Catalysed by acetyl-CoA C-acetyltransferase: yhfS (BSNT_07473), mmgA (BSNT_08849).
- trans-Anhydromevalonate 5-phosphate => Isopentenyl phosphate. trans-Anhydromevalonate 5-phosphate <=> Isopentenyl phosphate + CO2 (R12895, EC 4.1.1.126). Catalysed by flavin prenyltransferase: yclB (BSNT_06699).
- 1-Hydroxy-2-methyl-2-butenyl 4-diphosphate => Dimethylallyl diphosphate. Dimethylallyl diphosphate + 2 Oxidized ferredoxin + H2O <=> 1-Hydroxy-2-methyl-2-butenyl 4-diphosphate + 2 Reduced ferredoxin + 2 H+ (R08210, EC 1.17.7.4). Catalysed by 4-hydroxy-3-methylbut-2-en-1-yl diphosphate reductase: ispH.
- trans,trans-Farnesyl diphosphate => di-trans,poly-cis-Undecaprenyl diphosphate. trans,trans-Farnesyl diphosphate + 8 Isopentenyl diphosphate <=> di-trans,poly-cis-Undecaprenyl diphosphate + 8 Diphosphate (R06447, EC 2.5.1.31). Catalysed by undecaprenyl diphosphate synthase: uppS (BSNT_08168).
- trans,trans-Farnesyl diphosphate => all-trans-Heptaprenyl diphosphate. trans,trans-Farnesyl diphosphate + 4 Isopentenyl diphosphate <=> all-trans-Heptaprenyl diphosphate + 4 Diphosphate (R09247, EC 2.5.1.30). Catalysed by heptaprenyl diphosphate synthase component 1: hepS (BSNT_08673); heptaprenyl diphosphate synthase component 2: hepT (BSNT_08671).

The pathway described above: Terpenoid backbone biosynthesis - Bacillus subtilis subsp. natto BEST195
KEGG pathway bso00900
Class: Metabolism > Metabolism of terpenoids and polyketides

[Modules complete in this genome]
- C10-C20 isoprenoid biosynthesis, bacteria (M00364)
- C5 isoprenoid biosynthesis, non-mevalonate pathway (M00096)
